BU (cumbof/muODE): pyruvate fermentation to isobutanol (engineered)
Organism: an organism or community that the file does not name
32 reactions and 4 genes.

1. Ethanol:NAD+ oxidoreductase, EC 1.1.1.1
   NAD + Ethanol ⇌ H+ + NADH + Acetaldehyde  (cytosol)
   Genes: CP102263_1_448
   KEGG R00754; MetaNetX MNXR95725

2. Glycerol:NAD+ oxidoreductase, EC 1.1.1.21
   NAD + Glycerol ⇌ H+ + NADH + D-Glyceraldehyde  (cytosol)
   Genes: CP102263_1_427 or CP102263_1_448
   KEGG R01036; MetaNetX MNXR95709

3. 2,3-Dihydroxy-3-methylbutanoate hydro-lyase, EC 4.2.1.9
   2,3-Dihydroxy-isovalerate → H2O + 3-Methyl-2-oxobutanoate  (cytosol)
   Genes: CP102263_1_3748
   KEGG R01209; MetaNetX MNXR106867

4. Retinol:NAD+ oxidoreductase, EC 1.1.1.1
   NAD + Retinol ⇌ H+ + NADH + Retinal  (cytosol)
   Genes: CP102263_1_448
   KEGG R02124; MetaNetX MNXR103439

5. (R)-Mevalonate:NAD+ oxidoreductase, EC 1.1.1.1
   NADH + Mevaldate → NAD + Mevalonic acid  (cytosol)
   Genes: CP102263_1_448
   KEGG R02246; MetaNetX MNXR107403

6. Propane-1,3-diol:NAD+ 1-oxidoreductase, EC 1.1.1.1
   H+ + NADH + Propanal ⇌ NAD + Optal  (cytosol)
   Genes: CP102263_1_448
   KEGG R02377; MetaNetX MNXR95727

7. Phenylethylalcohol:NAD+ oxidoreductase, EC 1.1.1.1
   NAD + 2-phenylethanol ⇌ H+ + NADH + alpha-Tolualdehyde  (cytosol)
   Genes: CP102263_1_448
   KEGG R02611; MetaNetX MNXR95722

8. 4-Hydroxyphenylethanol:NAD+ oxidoreductase, EC 1.1.1.1
   NAD + Tyrosol ⇌ H+ + NADH + 4-Hydroxyphenylacetaldehyde  (cytosol)
   Genes: CP102263_1_448
   KEGG R04304; MetaNetX MNXR108795

9. rxn03282, EC 1.1.1.1
   NAD + 5beta-Cholestane-3alpha,7alpha,26-triol ⇌ H+ + NADH + 3alpha,7alpha-Dihydroxy-5beta-cholestan-26-al  (cytosol)
   Genes: CP102263_1_448
   KEGG R04805; MetaNetX MNXR109129

10. 3,4-Dihydroxyphenylethyleneglycol:NAD+ oxidoreductase, EC 1.1.1.1
   NAD + 3,4-Dihydroxyphenylethyleneglycol ⇌ H+ + NADH + 3,4-Dihydroxymandelaldehyde  (cytosol)
   Genes: CP102263_1_448
   KEGG R04880; MetaNetX MNXR94833

11. 3-Methylbutanol:NAD(P) oxidoreductase, EC 1.1.1.1
   NAD + Isoamyl alcohol ⇌ H+ + NADH + 3-Methylbutanal  (cytosol)
   Genes: CP102263_1_448
   MetaNetX MNXR95720

12. 1-hydroxymethylnaphthalene:NAD+ oxidoreductase, EC 1.1.1.1
   NAD + 1-Naphthalenemethanol ⇌ H+ + NADH + 1-Naphthaldehyde  (cytosol)
   Genes: CP102263_1_448
   KEGG R06917; MetaNetX MNXR110642

13. (2-naphthyl)methanol:NAD+ oxidoreductase, EC 1.1.1.1
   NAD + (2-Naphthyl)methanol ⇌ H+ + NADH + 2-Naphthaldehyde  (cytosol)
   Genes: CP102263_1_448
   KEGG R06927; MetaNetX MNXR110652

14. Trichloroethanol:NAD+ oxidoreductase, EC 1.1.1.1
   H+ + NADH + Chloral hydrate → H2O + NAD + Trichloroethanol  (cytosol)
   Genes: CP102263_1_448
   KEGG R07105; MetaNetX MNXR110813

15. alcophosphamide:NAD+ oxidoreductase, EC 1.1.1.1
   H+ + NADH + Aldophosphamide ⇌ NAD + Alcophosphamide  (cytosol)
   Genes: CP102263_1_448
   KEGG R08281; MetaNetX MNXR111836

16. 2-phenyl-1,3-propanediol monocarbamate:NAD+ oxidoreductase, EC 1.1.1.1
   NAD + 2-Phenyl-1,3-propanediol monocarbamate ⇌ H+ + NADH + 3-Carbamoyl-2-phenylpropionaldehyde  (cytosol)
   Genes: CP102263_1_448
   KEGG R08306; MetaNetX MNXR111858

17. 4-hydroxy-5-phenyltetrahydro-1,3-oxazin-2-one:NAD+ oxidoreductase, EC 1.1.1.1
   NAD + 4-Hydroxy-5-phenyltetrahydro-1,3-oxazin-2-one ⇌ H+ + NADH + 5-Phenyl-1,3-oxazinane-2,4-dione  (cytosol)
   Genes: CP102263_1_448
   KEGG R08310; MetaNetX MNXR111862

18. aldehyde dehydrogenase (isobutyl alcohol, NAD), EC 1.1.1.1
   H+ + NADH + 2-methylpropanal → NAD + Isobutyl alcohol  (cytosol)
   Genes: CP102263_1_448
   MetaNetX MNXR95718

19. trans-3-Chloro-2-propene-1-ol:NAD+ oxidoreductase, EC 1.1.1.1
   NAD + trans-3-Chloro-2-propene-1-ol ⇌ H+ + NADH + 3-Chloroallyl aldehyde  (cytosol)
   Genes: CP102263_1_448
   KEGG R05233; MetaNetX MNXR109409

20. cis-3-Chloro-2-propene-1-ol:NAD+ oxidoreductase, EC 1.1.1.1
   NAD + cis-3-Chloro-2-propene-1-ol ⇌ H+ + NADH + cis-3-Chloroallyl aldehyde  (cytosol)
   Genes: CP102263_1_448
   KEGG R05234; MetaNetX MNXR109410

21. (R)-2,3-Dihydroxy-3-methylbutanoate hydro-lyase, EC 4.2.1.9
   (2R)-2,3-dihydroxy-3-methylbutanoate → H2O + 3-Methyl-2-oxobutanoate  (cytosol)
   Genes: CP102263_1_3748

22. pyruvate:pyruvate acetaldehydetransferase (decarboxylating), EC 2.2.1.6
   2 Pyruvate + H+ → CO2 + ALCTT  (cytosol)
   Genes: CP102263_1_3747
   KEGG R00006; MetaNetX MNXR106335

23. 2-Acetolactate pyruvate-lyase (carboxylating), EC 2.2.1.6
   ALCTT + TPP ⇌ Pyruvate + 2-Hydroxyethyl-ThPP  (cytosol)
   Genes: CP102263_1_3747
   KEGG R03050; MetaNetX MNXR107912

24. pyruvate:thiamin diphosphate acetaldehydetransferase (decarboxylating), EC 2.2.1.6
   Pyruvate + H+ + TPP → CO2 + 2-Hydroxyethyl-ThPP  (cytosol)
   Genes: CP102263_1_3747
   KEGG R00014; MetaNetX MNXR102428

25. (S)-2-Aceto-2-hydroxybutanoate pyruvate-lyase (carboxylating), EC 2.2.1.6
   2-Hydroxyethyl-ThPP + 2-Oxobutyrate ⇌ TPP + 2-Aceto-2-hydroxybutanoate  (cytosol)
   Genes: CP102263_1_3747

26. (S)-2-Acetolactate pyruvate-lyase (carboxylating), EC 2.2.1.6
   TPP + (2S)-2-hydroxy-2-methyl-3-oxobutanoate ⇌ Pyruvate + 2-Hydroxyethyl-ThPP  (cytosol)
   Genes: CP102263_1_3747

27. pyruvate:2-oxobutanoate acetaldehydetransferase (decarboxylating), EC 2.2.1.6
   Pyruvate + H+ + 2-Oxobutyrate → CO2 + 2-Aceto-2-hydroxybutanoate  (cytosol)
   Genes: CP102263_1_3747

28. ketol-acid reductoisomerase (2-Acetolactate), EC 1.1.1.383
   H+ + NADPH + 2-Aceto-2-hydroxybutanoate ⇌ NADP + 2,3-Dihydroxy-3-methylvalerate  (cytosol)

29. (R)-2,3-Dihydroxy-3-methylpentanoate hydro-lyase, EC 4.2.1.9
   2,3-Dihydroxy-3-methylvalerate → H2O + 3MOP  (cytosol)
   Genes: CP102263_1_3748

30. (3S)-3-Methyl-2-oxopentanoate carboxy-lyase, EC 4.1.1.72
   H+ + 3MOP → CO2 + 2-Methylbutanal  (cytosol)
   KEGG R03894; MetaNetX MNXR94925

31. dihydroxy-acid dehydratase (2,3-dihydroxy-3-methylpentanoate), EC 4.2.1.9
   2,3-Dihydroxy-3-methylvalerate → H2O + (R)-2-Oxo-3-methylpentanoate  (cytosol)
   Genes: CP102263_1_3748

32. pyruvate:pyruvate acetaldehydetransferase (decarboxylating), EC 2.2.1.6
   2 Pyruvate + H+ → CO2 + (2S)-2-hydroxy-2-methyl-3-oxobutanoate  (cytosol)
   Genes: CP102263_1_3747

Genes: CP102263_1_3747, CP102263_1_448, CP102263_1_427, CP102263_1_3748